Cardiolipin Biosynthesis CL(14:0/18:2(9Z,12Z)/20:2(11Z,14Z)/20:4(5Z,8Z,11Z,14Z)) (PW202887)

Organism: Homo sapiens
Category: Metabolic

Summary:
Cardiolipin (CL) is an important component of the inner mitochondrial membrane where it constitutes about 20% of the total lipid composition. It is essential for the optimal function of numerous enzymes that are involved in mitochondrial energy metabolism (Wikipedia). Cardiolipin biosynthesis occurs mainly in the mitochondria, but there also exists an alternative synthesis route for CDP-diacylglycerol that takes place in the endoplasmic reticulum. This second route may supplement this pathway. All membrane-localized enzymes are coloured dark green in the image. First, dihydroxyacetone phosphate (or glycerone phosphate) from glycolysis is used by the cytosolic enzyme glycerol-3-phosphate dehydrogenase [NAD(+)] to synthesize sn-glycerol 3-phosphate. Second, the mitochondrial outer membrane enzyme glycerol-3-phosphate acyltransferase esterifies an acyl-group to the sn-1 position of sn-glycerol 3-phosphate to form 1-acyl-sn-glycerol 3-phosphate (lysophosphatidic acid or LPA). Third, the enzyme 1-acyl-sn-glycerol-3-phosphate acyltransferase converts LPA into phosphatidic acid (PA or 1,2-diacyl-sn-glycerol 3-phosphate) by esterifying an acyl-group to the sn-2 position of the glycerol backbone. PA is then transferred to the inner mitochondrial membrane to continue cardiolipin synthesis. Fourth, magnesium-dependent phosphatidate cytidylyltransferase catalyzes the conversion of PA into CDP-diacylglycerol. Fifth, CDP-diacylglycerol--glycerol-3-phosphate 3-phosphatidyltransferase synthesizes phosphatidylglycerophosphate (PGP). Sixth, phosphatidylglycerophosphatase and protein-tyrosine phosphatase dephosphorylates PGP to form phosphatidylglycerol (PG). Last, cardiolipin synthase catalyzes the synthesis of cardiolipin by transferring a phosphatidyl group from a second CDP-diacylglycerol to PG. It requires a divalent metal cation cofactor.

Reactions among these elements:
1. Dihydroxyacetone phosphate + NADH => Glycerol 3-phosphate + NAD; catalysed by Glycerol-3-phosphate dehydrogenase [NAD(+)], cytoplasmic (GPD1)
2. CDP-DG(14:0/18:2(9Z,12Z)) + Glycerol 3-phosphate => PGP(14:0/18:2(9Z,12Z)) + Cytidine monophosphate; catalysed by CDP-diacylglycerol--glycerol-3-phosphate 3-phosphatidyltransferase, mitochondrial
3. Tetradecanoyl-CoA  + Glycerol 3-phosphate => Coenzyme A + LysoPA(14:0/0:0); catalysed by Glycerol-3-phosphate acyltransferase (GPAM), glycerol-3-phosphate acyltransferase
4. LysoPA(14:0/0:0) + Linoleoyl-CoA => Coenzyme A + PA(14:0/18:2(9Z,12Z)); catalysed by 1-Acyl-sn-glycerol-3-phosphate acyltransferase epsilon

Proteins:
Glycerol-3-phosphate dehydrogenase [NAD(+)], cytoplasmic (GPD1, P21695); 1-Acyl-sn-glycerol-3-phosphate acyltransferase epsilon (AGPAT5, Q9NUQ2); Phosphatidate cytidylyltransferase 2 (CDS2, O95674); CDP-diacylglycerol--glycerol-3-phosphate 3-phosphatidyltransferase, mitochondrial (PGS1, Q32NB8); Phosphatidylglycerophosphatase and protein-tyrosine phosphatase 1 (PTPMT1, Q8WUK0); Cardiolipin synthase (CRLS1, Q9UJA2); Glycerol-3-phosphate acyltransferase

Genes in the diagram:
GPAM

Metabolites:
CDP-DG(14:0/18:2(9Z,12Z)); Coenzyme A; Cytidine monophosphate; Cytidine triphosphate; Dihydroxyacetone phosphate; Glycerol 3-phosphate; Hydrogen Ion; Linoleoyl-CoA; LysoPA(14:0/0:0); NAD; NADH; PA(14:0/18:2(9Z,12Z)); PG(16:0/16:0); PGP(14:0/18:2(9Z,12Z)); Phosphate; Pyrophosphate; Tetradecanoyl-CoA ; Water

References:
PMID 16678169, PMID 21173190, PMID 22409430, PMID 18238778, PMID 16460752